Sphingolipid metabolism in Rhizobium leguminosarum
Subsystem of Rhizobium_leguminosarum_2A1_SEED_model (elenagasl/regolith-fertilization-models), a genome-scale metabolic model of Rhizobium leguminosarum. It holds 4 reactions and 8 genes.
The model file names no subsystems; reactions are grouped by the subsystem or pathway that their identifiers have in BiGG, VMH, KEGG or MetaCyc, so a group may be only a fragment of its pathway.

1. beta-D-Galactosyl-1,4-beta-D-glucosylceramide galactohydrolase, EC 3.2.1.23
   H2O + LacCer <-> Galactose + Glucocerebroside  (cytosol_0)
   Genes: fig|384.1066.peg.6046 or fig|384.1066.peg.5702 or fig|384.1066.peg.5696 or fig|384.1066.peg.4779 or fig|384.1066.peg.6399 or fig|384.1066.peg.6129

2. beta-D-Galactosyl-1,4-beta-D-glucosylceramide galactohydrolase, EC 3.2.1.23
   H2O + LacCer <-> beta D-Galactose + Glucocerebroside  (cytosol_0)
   Genes: fig|384.1066.peg.5702 or fig|384.1066.peg.6046 or fig|384.1066.peg.5696 or fig|384.1066.peg.6399 or fig|384.1066.peg.6129 or fig|384.1066.peg.4779

3. Sphingomyelin cholinephosphohydrolase, EC 3.1.4.12
   H2O + Sphingomyelin <-> H+ + Ceramide + Phosphocholine  (cytosol_0)
   Genes: fig|384.1066.peg.3536

4. Acylneuraminyl hydrolase, EC 3.2.1.18
   Neu5Ac + Cerebroside <-> H2O + GM4  (cytosol_0)
   Genes: fig|384.1066.peg.7941

Genes: fig|384.1066.peg.6046, fig|384.1066.peg.5702, fig|384.1066.peg.5696, fig|384.1066.peg.4779, fig|384.1066.peg.6399, fig|384.1066.peg.6129, fig|384.1066.peg.3536, fig|384.1066.peg.7941